Zeatin biosynthesis in Eggerthella sp. (strain YY7918)
Subsystem of Path2Models BMID000000141352, a genome-scale metabolic model of Eggerthella sp. (strain YY7918). It holds 1 reaction and 1 gene.
The model assigns no subsystems; reactions are grouped by the KEGG pathway of their KEGG reaction, so a group may be only a fragment of its pathway. Arrows are two-way because the pipeline did not curate directions.

- Dimethylallyl diphosphate + polynucleotide <=> diphosphate(3-) + tRNA containing 6-isopentenyladenosine in the intracellular. delta2-isopentenyl-diphosphate:tRNA isopentenyltransferase (EC 2.5.1.75, 2.5.1.8), encoded by EGYY_14070. KEGG R01122.